pyruvate fermentation to (R)-acetoin II in Nostoc punctiforme
Subsystem of Nostoc-punctiforme (paromita98/RECONSTRUCTION-OF-GENOME-SCALE-METABOLIC-MODEL), a genome-scale metabolic model of Nostoc punctiforme. It holds 9 reactions and 3 genes.

1. pyruvate:pyruvate acetaldehydetransferase (decarboxylating) (rxn00003_c0), EC 2.2.1.6, 4.1.3.18
   H+ + 2 Pyruvate → CO2 + ALCTT  (cytosol)
   Genes: NC_010628_1_2128811_2127060 or NC_010628_1_5748961_5747357

2. 2-Acetolactate carboxy-lyase (rxn02113_c0), EC 4.1.1.5
   H+ + ALCTT → CO2 + ACTN  (cytosol)

3. 2-Acetolactate pyruvate-lyase (carboxylating) (rxn02185_c0), EC 2.2.1.6, 4.1.3.18
   ALCTT + TPP ⇌ Pyruvate + 2-Hydroxyethyl-ThPP  (cytosol)
   Genes: NC_010628_1_2128811_2127060 or NC_010628_1_5748961_5747357

4. pyruvate:thiamin diphosphate acetaldehydetransferase (decarboxylating) (rxn00011_c0), EC 2.2.1.6, 4.1.3.18
   H+ + Pyruvate + TPP → CO2 + 2-Hydroxyethyl-ThPP  (cytosol)
   Genes: NC_010628_1_2128811_2127060 or NC_010628_1_5748961_5747357 or NC_010628_1_2590894_2592600

5. (S)-2-Aceto-2-hydroxybutanoate pyruvate-lyase (carboxylating) (rxn03194_c0), EC 2.2.1.6, 4.1.3.18
   2-Hydroxyethyl-ThPP + 2-Oxobutyrate ⇌ TPP + 2-Aceto-2-hydroxybutanoate  (cytosol)
   Genes: NC_010628_1_2128811_2127060 or NC_010628_1_5748961_5747357

6. (S)-2-Acetolactate pyruvate-lyase (carboxylating) (rxn15491_c0), EC 2.2.1.6, 4.1.3.18
   TPP + (2S)-2-hydroxy-2-methyl-3-oxobutanoate ⇌ Pyruvate + 2-Hydroxyethyl-ThPP  (cytosol)
   Genes: NC_010628_1_2128811_2127060 or NC_010628_1_5748961_5747357

7. pyruvate:2-oxobutanoate acetaldehydetransferase (decarboxylating) (rxn08043_c0), EC 2.2.1.6, 4.1.3.18
   H+ + Pyruvate + 2-Oxobutyrate → CO2 + 2-Aceto-2-hydroxybutanoate  (cytosol)
   Genes: NC_010628_1_2128811_2127060 or NC_010628_1_5748961_5747357

8. pyruvate:pyruvate acetaldehydetransferase (decarboxylating) (rxn15021_c0), EC 2.2.1.6, 4.1.3.18
   H+ + 2 Pyruvate → CO2 + (2S)-2-hydroxy-2-methyl-3-oxobutanoate  (cytosol)
   Genes: NC_010628_1_2128811_2127060 or NC_010628_1_5748961_5747357

9. (S)-2-Hydroxy-2-methyl-3-oxobutanoate carboxy-lyase (rxn15383_c0), EC 4.1.1.5
   H+ + (2S)-2-hydroxy-2-methyl-3-oxobutanoate → CO2 + (-)-acetoin  (cytosol)

Genes: NC_010628_1_2128811_2127060, NC_010628_1_5748961_5747357, NC_010628_1_2590894_2592600